# Protein processing in endoplasmic reticulum - Polaromonas sp. SP1
KEGG pathway pos04141
Organism: Polaromonas sp. SP1 (Prokaryotes > Bacteria > Betaproteobacteria > Polaromonas)
The steps and any description are KEGG's general ones. This genome's genes are matched to them by orthology.
Class: Genetic Information Processing > Folding, sorting and degradation

## Genes
  DT070_04255: molecular chaperone HtpG [K04079]
  DT070_07355: Hsp20/alpha crystallin family protein [K13993]
  DT070_07360: Hsp20/alpha crystallin family protein [K13993]
  DT070_13715: Hsp20/alpha crystallin family protein [K13993]
